One subsystem of SRR9221975.asm1 (Gibbons-Lab/2021_microbiome_course_data), a genome-scale metabolic model of an organism or community that the file does not name: 3 reactions and 1 gene.
The model file names no subsystems; reactions are grouped by the subsystem or pathway that their identifiers have in BiGG, VMH, KEGG or MetaCyc, so a group may be only a fragment of its pathway.

1. P52O
   2-Oxoglutarate + Pyridoxamine 5'-phosphate -> D-Glutamate + Pyridoxal 5'-phosphate  (cytosol)

2. Pyridoxine oxidase, EC 1.1.3.12, 1.4.3.5
   O2 + Pyridoxine -> Hydrogen peroxide + Pyridoxal  (cytosol)
   Rhea 15033, 15034; KEGG R01711; MetaNetX MNXR103363

3. Pyridoxine:NADP+ 4-oxidoreductase, EC 1.1.1.65
   H+ + NADPH + Pyridoxal -> NADP+ + Pyridoxine  (cytosol)
   Genes: k79_109_17
   Rhea 16129, 16130; KEGG R01708; MetaNetX MNXR103366

Subsystem: Vitamin B6 metabolism